One subsystem of iNF517_standlized (Lactobacillus_reuteri_MM41A_GEM), a genome-scale metabolic model of Lactococcus cremoris subsp. cremoris MG1363: 16 reactions and 27 genes.
The model file names no subsystems; reactions are grouped by the subsystem or pathway that their identifiers have in BiGG, VMH, KEGG or MetaCyc, so a group may be only a fragment of its pathway.

1. Enolase, EC 4.2.1.11
   D-Glycerate 2-phosphate <=> H2O + Phosphoenolpyruvate  (cytosol)
   Genes: LLMG_RS03215
   Rhea 10164, 10165; KEGG R00658; MetaNetX MNXR97932

2. Pyruvate kinase, EC 2.7.1.40
   ADP + H+ + Phosphoenolpyruvate => ATP + Pyruvate  (cytosol)
   Genes: LLMG_RS05685
   Rhea 18157, 18158; KEGG R00200; MetaNetX MNXR103371

3. L-lactate dehydrogenase, EC 1.1.1.27
   L-Lactate + Nicotinamide adenine dinucleotide <=> H+ + Nicotinamide adenine dinucleotide - reduced + Pyruvate  (cytosol)
   Genes: LLMG_RS07210 or LLMG_RS02010 or LLMG_RS05690
   Rhea 23444, 23445; KEGG R00703; MetaNetX MNXR101040

4. Pyruvate dehydrogenase, EC 1.2.1.-, 1.2.1.51, 1.2.4.1, 1.8.1.4, 2.3.1.12
   Coenzyme A + Nicotinamide adenine dinucleotide + Pyruvate => Acetyl-CoA + CO2 + Nicotinamide adenine dinucleotide - reduced  (cytosol)
   Genes: LLMG_RS00395 and LLMG_RS00400 and LLMG_RS00405 and LLMG_RS00390
   Rhea 28042, 28043; KEGG R00209; MetaNetX MNXR102425 Closed in the default model.

5. Hexokinase (D-glucose:ATP), EC 2.7.1.1, 2.7.1.2
   ATP + D-Glucose => ADP + D-Glucose 6-phosphate + H+  (cytosol)
   Genes: LLMG_RS11535
   Rhea 17825, 17826; KEGG R00299; MetaNetX MNXR100612

6. Glucose-6-phosphate isomerase, EC 5.3.1.9
   D-Glucose 6-phosphate <=> D-Fructose 6-phosphate  (cytosol)
   Genes: LLMG_RS12290
   MetaNetX MNXR102535

7. Phosphofructokinase, EC 2.7.1.11
   ATP + D-Fructose 6-phosphate => ADP + D-Fructose 1,6-bisphosphate + H+  (cytosol)
   Genes: LLMG_RS05680
   Rhea 16109, 16110; MetaNetX MNXR102507

8. Fructose-bisphosphate aldolase, EC 4.1.2.13
   D-Fructose 1,6-bisphosphate <=> Dihydroxyacetone phosphate + Glyceraldehyde 3-phosphate  (cytosol)
   Genes: LLMG_RS10835
   Rhea 14729, 14730; KEGG R01068; MetaNetX MNXR99459

9. Triose-phosphate isomerase, EC 5.3.1.1
   Dihydroxyacetone phosphate <=> Glyceraldehyde 3-phosphate  (cytosol)
   Genes: LLMG_RS07185
   Rhea 18585, 18586; KEGG R01015; MetaNetX MNXR104918

10. Glyceraldehyde-3-phosphate dehydrogenase, EC 1.2.1.12, 1.2.1.59
   Glyceraldehyde 3-phosphate + Nicotinamide adenine dinucleotide + Phosphate <=> 3-Phospho-D-glyceroyl phosphate + H+ + Nicotinamide adenine dinucleotide - reduced  (cytosol)
   Genes: LLMG_RS02785 or LLMG_RS12755
   Rhea 10300, 10301; KEGG R01061; MetaNetX MNXR100040

11. Phosphoglycerate kinase, EC 2.7.2.3
   3-Phospho-D-glycerate + ATP <=> 3-Phospho-D-glyceroyl phosphate + ADP  (cytosol)
   Genes: LLMG_RS01325
   Rhea 14801, 14802; KEGG R01512; MetaNetX MNXR102538

12. Fructose-bisphosphatase, EC 3.1.3.11
   D-Fructose 1,6-bisphosphate + H2O => D-Fructose 6-phosphate + Phosphate  (cytosol)
   Genes: LLMG_RS01385
   Rhea 11064, 11065; MetaNetX MNXR99465

13. Phosphoglycerate mutase, EC 5.4.2.1, 5.4.2.11, 5.4.2.12
   D-Glycerate 2-phosphate <=> 3-Phospho-D-glycerate  (cytosol)
   Genes: LLMG_RS09625 or LLMG_RS01830 or LLMG_RS07955
   Rhea 15901, 15902; KEGG R01518; MetaNetX MNXR102547

14. Glycogen phosphorylase
   Glycogen + Phosphate => D-Glucose 1-phosphate  (cytosol)
   Genes: LLMG_RS09360 and LLMG_RS09365
   MetaNetX MNXR100214

15. Glucose-1-phosphate adenylyltransferase, EC 2.7.7.27
   ATP + D-Glucose 1-phosphate + H+ => ADPglucose + Diphosphate  (cytosol)
   Genes: LLMG_RS09380 and LLMG_RS09375
   Rhea 12120, 12121; KEGG R00948; MetaNetX MNXR100243

16. Glycogen synthase (ADPGlc), EC 2.4.1.21
   ADPglucose => ADP + Glycogen + H+  (cytosol)
   Genes: LLMG_RS09370 and LLMG_RS00845
   MetaNetX MNXR100223

Genes: LLMG_RS03215, LLMG_RS10835, LLMG_RS01385, LLMG_RS02785, LLMG_RS12755, LLMG_RS09360, LLMG_RS09365, LLMG_RS09370, LLMG_RS00845, LLMG_RS09380, LLMG_RS09375, LLMG_RS11535, LLMG_RS07210, LLMG_RS02010, LLMG_RS05690, LLMG_RS00395, LLMG_RS00400, LLMG_RS00405, LLMG_RS00390, LLMG_RS05680, LLMG_RS12290, LLMG_RS01325, LLMG_RS09625, LLMG_RS01830, LLMG_RS07955, LLMG_RS05685, LLMG_RS07185

Subsystem: Glycolysis / Gluconeogenesis